phenylethylamine degradation I in an organism or community that the file does not name
Subsystem of MGYG000311580.gff (ParkinsonLab/ChickenGIT_modeling), a genome-scale metabolic model of an organism or community that the file does not name. It holds 18 reactions and 1 gene.

1. Tryptamine:oxygen oxidoreductase(deaminating)(flavin-containing), EC 1.4.3.4, 1.4.3.9
   H2O + O2 + Tryptamine → H2O2 + NH3 + Indoleacetaldehyde  (cytosol)
   Genes: MGYG000311580_11_36193_37260
   KEGG R02173; MetaNetX MNXR104952

2. Tyramine:oxygen oxidoreductase(deaminating)(flavin-containing), EC 1.4.3.4, 1.4.3.9
   H2O + O2 + Tyramine → H2O2 + NH3 + 4-Hydroxyphenylacetaldehyde  (cytosol)
   Genes: MGYG000311580_11_36193_37260
   KEGG R02382; MetaNetX MNXR104996

3. Aminoacetone:oxygen oxidoreductase(deaminating)(flavin-containing), EC 1.4.3.4, 1.4.3.9
   H2O + O2 + Aminoacetone → H2O2 + NH3 + 2-Oxopropanal  (cytosol)
   Genes: MGYG000311580_11_36193_37260
   KEGG R02529; MetaNetX MNXR95149

4. 4-[(1R)-2-Amino-1-hydroxyethyl]-1,2-benzenediol:oxygen oxidoreductase(deaminating)(flavin-containing), EC 1.4.3.4, 1.4.3.9
   H2O + O2 + Arterenol → H2O2 + NH3 + 3,4-Dihydroxymandelaldehyde  (cytosol)
   Genes: MGYG000311580_11_36193_37260
   KEGG R02532; MetaNetX MNXR94988

5. Phenethylamine:oxygen oxidoreductase (deaminating), EC 1.4.3.4, 1.4.3.9
   H2O + O2 + Phenethylamine → H2O2 + NH3 + alpha-Tolualdehyde  (cytosol)
   Genes: MGYG000311580_11_36193_37260
   KEGG R02613; MetaNetX MNXR102461

6. 5-Hydroxytryptamine:oxygen oxidoreductase(deaminating)(flavin-containing), EC 1.4.3.4, 1.4.3.9
   H2O + O2 + Serotonin → H2O2 + NH3 + 5-Hydroxyindoleacetaldehyde  (cytosol)
   Genes: MGYG000311580_11_36193_37260
   KEGG R02908; MetaNetX MNXR95082

7. 4-[(1R)-1-Hydroxy-2-(methylamino)ethyl]-1,2-benzenediol:oxygen oxidoreductase(deaminating)(flavin-containing), EC 1.4.3.4, 1.4.3.9
   H2O + O2 + L-Adrenaline → H2O2 + 3,4-Dihydroxymandelaldehyde + Methanamine  (cytosol)
   Genes: MGYG000311580_11_36193_37260
   KEGG R02919; MetaNetX MNXR107825

8. N-Acetylputrescine:oxygen oxidoreductase(deaminating)(flavin-containing), EC 1.4.3.4, 1.4.3.9
   H2O + O2 + N-Acetylputrescine → H2O2 + NH3 + N4-Acetylaminobutanal  (cytosol)
   Genes: MGYG000311580_11_36193_37260
   KEGG R04025; MetaNetX MNXR95900

9. 4-(2-Aminoethyl)-1,2-benzenediol:oxygen oxidoreductase(deaminating)(flavin-containing), EC 1.4.3.4, 1.4.3.9
   H2O + O2 + Dopamine → H2O2 + NH3 + Protocatechuatealdehyde  (cytosol)
   Genes: MGYG000311580_11_36193_37260
   KEGG R04300; MetaNetX MNXR94989

10. N-Methylhistamine:oxygen oxidoreductase (deaminating) (copper-containing), EC 1.4.3.4, 1.4.3.9
   H2O + O2 + 3-Methylhistamine → H2O2 + NH3 + Methylimidazoleacetaldehyde  (cytosol)
   Genes: MGYG000311580_11_36193_37260
   KEGG R04674; MetaNetX MNXR109037

11. 3-Methoxytyramine:oxygen oxidoreductase (deaminating) (copper-containing), EC 1.4.3.4, 1.4.3.9
   H2O + O2 + 3-Methoxytyramine → H2O2 + NH3 + 3-Methoxy-4-hydroxyphenylacetaldehyde  (cytosol)
   Genes: MGYG000311580_11_36193_37260
   KEGG R04890; MetaNetX MNXR94931

12. L-Normetanephrine:oxygen oxidoreductase (deaminating) (copper-containing), EC 1.4.3.4, 1.4.3.9
   H2O + O2 + L-Normetanephrine → H2O2 + NH3 + 3-Methoxy-4-hydroxyphenylglycolaldehyde  (cytosol)
   Genes: MGYG000311580_11_36193_37260
   KEGG R04893; MetaNetX MNXR109198

13. L-Metanephrine:oxygen oxidoreductase (deaminating) (flavin-containing), EC 1.4.3.4, 1.4.3.9
   H2O + O2 + L-Metanephrine → H2O2 + Methanamine + 3-Methoxy-4-hydroxyphenylglycolaldehyde  (cytosol)
   Genes: MGYG000311580_11_36193_37260
   KEGG R04894; MetaNetX MNXR109199

14. 3-Hydroxykynurenamine:oxygen oxidoreductase(deaminating)(flavin-containing), EC 1.4.3.4, 1.4.3.9
   O2 + 3-Hydroxykynurenamine → H2O2 + NH3 + Quinoline-4,8-diol  (cytosol)
   Genes: MGYG000311580_11_36193_37260
   KEGG R04907; MetaNetX MNXR94907

15. 5-Hydroxykynurenamine:oxygen oxidoreductase(deaminating)(flavin-containing), EC 1.4.3.4, 1.4.3.9
   O2 + 5-Hydroxykynurenamine → H2O2 + NH3 + Quinoline-4,6-diol  (cytosol)
   Genes: MGYG000311580_11_36193_37260

16. didemethylcitalopram:oxygen oxidoreductase(deaminating)(flavin-containing), EC 1.4.3.4, 1.4.3.9
   H2O + O2 + Didemethylcitalopram → H2O2 + NH3 + Citalopram aldehyde  (cytosol)
   Genes: MGYG000311580_11_36193_37260
   KEGG R08348; MetaNetX MNXR97217

17. Citalopram:oxygen oxidoreductase(deaminating)(flavin-containing), EC 1.4.3.4, 1.4.3.9
   H2O + O2 + Citalopram → H2O2 + Citalopram aldehyde + (CH3)2NH  (cytosol)
   Genes: MGYG000311580_11_36193_37260
   KEGG R08346; MetaNetX MNXR111897

18. Demethylcitalopram:oxygen oxidoreductase(deaminating)(flavin-containing), EC 1.4.3.4, 1.4.3.9
   H2O + O2 + Demethylcitalopram → H2O2 + Methanamine + Citalopram aldehyde  (cytosol)
   Genes: MGYG000311580_11_36193_37260
   KEGG R08347; MetaNetX MNXR111898